One subsystem of 341220.0 (lanl/friendlyNets), a genome-scale metabolic model of Lactonifactor longoviformis: 6 reactions and 2 genes.
The model file names no subsystems; reactions are grouped by the subsystem or pathway that their identifiers have in BiGG, VMH, KEGG or MetaCyc, so a group may be only a fragment of its pathway.

reaction | equation | compartment | EC | gene rule | PMID
Hexanoyl-CoA:acetyl-CoA C-acyltransferase | Hexanoyl-CoA + Acetyl-CoA <=> 3-Oxooctanoyl-CoA + CoA | cytosol | 2.3.1.16 | WP_072852319.1 or WP_072850114.1 | -
Octanoyl-CoA:acetyl-CoA C-acyltransferase | Octanoyl-CoA + Acetyl-CoA <=> 3-Oxodecanoyl-CoA + CoA | cytosol | 2.3.1.16 | WP_072852319.1 or WP_072850114.1 or WP_072852319.1 or WP_072850114.1 | -
myristoyl-CoA:acetylCoA C-myristoyltransferase | Myristoyl-CoA + Acetyl-CoA <=> 3-Oxopalmitoyl-CoA + CoA | cytosol | 2.3.1.155, 2.3.1.16 | WP_072852319.1 or WP_072850114.1 | -
Decanoyl-CoA:acetyl-CoA C-acyltransferase | Decanoyl-CoA + Acetyl-CoA <=> 3-Oxododecanoyl-CoA + CoA | cytosol | 2.3.1.16 | WP_072852319.1 or WP_072850114.1 or WP_072852319.1 or WP_072850114.1 | -
butanoyl-CoA:acetyl-CoA C-butanoyltransferase | Acetyl-CoA + Butyryl-CoA <=> 3-Oxohexanoyl-CoA + CoA | cytosol | 2.3.1.16, 2.3.1.9 | WP_072852319.1 or WP_072850114.1 or WP_072852319.1 or WP_072850114.1 | -
Lauroyl-CoA:acetyl-CoA C-acyltransferase | Lauroyl-CoA + Acetyl-CoA <=> 3-Oxotetradecanoyl-CoA + CoA | cytosol | 2.3.1.16 | WP_072852319.1 or WP_072850114.1 or WP_072852319.1 or WP_072850114.1 | -

Subsystem: Fatty acid elongation